A KEGG organism pathway
Organism: Methanosarcina barkeri 227 (Prokaryotes > Archaea > Methanobacteriota > Methanosarcina) (part 1 of 2)
Projected from a reference pathway through KEGG orthologs, so not all of it need apply to this organism.

Reaction sequence 1
1) 2-Oxoglutarate + Acetyl-CoA <=> (R)-2-Hydroxybutane-1,2,4-tricarboxylate. Acetyl-CoA + H2O + 2-Oxoglutarate <=> (R)-2-Hydroxybutane-1,2,4-tricarboxylate + CoA (R00271, EC 2.3.3.14). Catalysed by methanogen homocitrate synthase: MSBR2_0170.
2) (R)-2-Hydroxybutane-1,2,4-tricarboxylate <=> (Z)-But-1-ene-1,2,4-tricarboxylate. (R)-2-Hydroxybutane-1,2,4-tricarboxylate <=> (Z)-But-1-ene-1,2,4-tricarboxylate + H2O (R03444, EC 4.2.1.114). Catalysed by methanogen homoaconitase large subunit: MSBR2_1672; methanogen homoaconitase small subunit: MSBR2_1054, MSBR2_2666.
3) (Z)-But-1-ene-1,2,4-tricarboxylate <=> Homoisocitrate. Homoisocitrate <=> (Z)-But-1-ene-1,2,4-tricarboxylate + H2O (R04371, EC 4.2.1.114). Catalysed by methanogen homoaconitase large subunit: MSBR2_1672; methanogen homoaconitase small subunit: MSBR2_1054, MSBR2_2666.
  Alternative to steps 2-3: (R)-2-Hydroxybutane-1,2,4-tricarboxylate <=> Homoisocitrate (R09720, EC 4.2.1.114). Catalysed by methanogen homoaconitase large subunit: MSBR2_1672; methanogen homoaconitase small subunit: MSBR2_1054, MSBR2_2666.
4) Homoisocitrate <=> 2-Oxoadipate. Homoisocitrate + NAD+ <=> 2-Oxoadipate + CO2 + NADH + H+ (R01934, EC 1.1.1.87). Catalysed by methanogen homoisocitrate dehydrogenase: MSBR2_2662.
5) 2-Oxoadipate + Acetyl-CoA <=> (R)-(Homo)2-citrate. 2-Oxoadipate + Acetyl-CoA + H2O <=> (R)-(Homo)2-citrate + CoA (R08331, EC 2.3.3.-). Catalysed by methanogen homocitrate synthase: MSBR2_0170.
6) (R)-(Homo)2-citrate <=> cis-(Homo)2-aconitate. (R)-(Homo)2-citrate <=> cis-(Homo)2-aconitate + H2O (R10392, EC 4.2.1.114). Catalysed by methanogen homoaconitase large subunit: MSBR2_1672; methanogen homoaconitase small subunit: MSBR2_1054, MSBR2_2666.
7) cis-(Homo)2-aconitate <=> (-)-threo-Iso(homo)2-citrate. cis-(Homo)2-aconitate + H2O <=> (-)-threo-Iso(homo)2-citrate (R10393, EC 4.2.1.114). Catalysed by methanogen homoaconitase large subunit: MSBR2_1672; methanogen homoaconitase small subunit: MSBR2_1054, MSBR2_2666.
  Alternative to steps 6-7: (R)-(Homo)2-citrate <=> (-)-threo-Iso(homo)2-citrate (R10391, EC 4.2.1.114). Catalysed by methanogen homoaconitase large subunit: MSBR2_1672; methanogen homoaconitase small subunit: MSBR2_1054, MSBR2_2666.
8) (-)-threo-Iso(homo)2-citrate <=> 2-Oxopimelate. (-)-threo-Iso(homo)2-citrate + NAD+ <=> 2-Oxopimelate + CO2 + NADH + H+ (R08214, EC 1.1.1.-). Catalysed by methanogen homoisocitrate dehydrogenase: MSBR2_2662.
9) 2-Oxopimelate + Acetyl-CoA <=> (R)-(Homo)3-citrate. 2-Oxopimelate + Acetyl-CoA + H2O <=> (R)-(Homo)3-citrate + CoA (R08332, EC 2.3.3.-). Catalysed by methanogen homocitrate synthase: MSBR2_0170.
10) (R)-(Homo)3-citrate <=> cis-(Homo)3-aconitate. (R)-(Homo)3-citrate <=> cis-(Homo)3-aconitate + H2O (R10395, EC 4.2.1.114). Catalysed by methanogen homoaconitase large subunit: MSBR2_1672; methanogen homoaconitase small subunit: MSBR2_1054, MSBR2_2666.
11) cis-(Homo)3-aconitate <=> (-)-threo-Iso(homo)3-citrate. cis-(Homo)3-aconitate + H2O <=> (-)-threo-Iso(homo)3-citrate (R10396, EC 4.2.1.114). Catalysed by methanogen homoaconitase large subunit: MSBR2_1672; methanogen homoaconitase small subunit: MSBR2_1054, MSBR2_2666.
  Alternative to steps 10-11: (R)-(Homo)3-citrate <=> (-)-threo-Iso(homo)3-citrate (R10394, EC 4.2.1.114). Catalysed by methanogen homoaconitase large subunit: MSBR2_1672; methanogen homoaconitase small subunit: MSBR2_1054, MSBR2_2666.
12) (-)-threo-Iso(homo)3-citrate <=> 2-Oxosuberate. (-)-threo-Iso(homo)3-citrate + NAD+ <=> 2-Oxosuberate + CO2 + NADH + H+ (R08215, EC 1.1.1.-). Catalysed by methanogen homoisocitrate dehydrogenase: MSBR2_2662.

Reaction sequence 2
1) CO2 <=> Formylmethanofuran. Formylmethanofuran + 2 Oxidized ferredoxin + H2O <=> Methanofuran + 2 Reduced ferredoxin + CO2 + 2 H+ (R03015, EC 1.2.7.12). Catalysed by formylmethanofuran dehydrogenase subunit A: MSBR2_1727, MSBR2_1737, MSBR2_1990; formylmethanofuran dehydrogenase subunit B: MSBR2_0922, MSBR2_1728, MSBR2_1732, MSBR2_1987, MSBR2_2856; formylmethanofuran dehydrogenase subunit C: MSBR2_1726, MSBR2_1734, MSBR2_1989; formylmethanofuran dehydrogenase subunit D: MSBR2_0923, MSBR2_1729, MSBR2_1733, MSBR2_1988; 4Fe-4S ferredoxin: MSBR2_0909, MSBR2_1739, MSBR2_1991; 4Fe-4S ferredoxin: MSBR2_0921; formylmethanofuran dehydrogenase subunit E: MSBR2_1857, MSBR2_1992.
2) Formylmethanofuran <=> 5-Formyl-5,6,7,8-tetrahydromethanopterin. Formylmethanofuran + 5,6,7,8-Tetrahydromethanopterin <=> Methanofuran + 5-Formyl-5,6,7,8-tetrahydromethanopterin (R03390, EC 2.3.1.101). Catalysed by formylmethanofuran--tetrahydromethanopterin N-formyltransferase: MSBR2_3465.
3) 5-Formyl-5,6,7,8-tetrahydromethanopterin <=> 5,10-Methenyltetrahydromethanopterin. 5,10-Methenyltetrahydromethanopterin + H2O <=> 5-Formyl-5,6,7,8-tetrahydromethanopterin + H+ (R03464, EC 3.5.4.27). Catalysed by methenyltetrahydromethanopterin cyclohydrolase: MSBR2_0727.
4) 5,10-Methenyltetrahydromethanopterin <=> 5,10-Methylenetetrahydromethanopterin. 5,10-Methylenetetrahydromethanopterin + Coenzyme F420 + H+ <=> 5,10-Methenyltetrahydromethanopterin + Reduced coenzyme F420 (R04456, EC 1.5.98.1). Catalysed by methylenetetrahydromethanopterin dehydrogenase: MSBR2_3303.
5) 5,10-Methylenetetrahydromethanopterin <=> 5-Methyl-5,6,7,8-tetrahydromethanopterin. 5,10-Methylenetetrahydromethanopterin + Reduced coenzyme F420 <=> 5-Methyl-5,6,7,8-tetrahydromethanopterin + Coenzyme F420 (R04464, EC 1.5.98.2). Catalysed by 5,10-methylenetetrahydromethanopterin reductase: MSBR2_2654.
6) 5-Methyl-5,6,7,8-tetrahydromethanopterin + Coenzyme M => 2-(Methylthio)ethanesulfonate. 5-Methyl-5,6,7,8-tetrahydromethanopterin + Coenzyme M + 2 Sodium cation(side 1) <=> 5,6,7,8-Tetrahydromethanopterin + 2-(Methylthio)ethanesulfonate + 2 Sodium cation(side 2) (R04347, EC 7.2.1.4). Catalysed by tetrahydromethanopterin S-methyltransferase subunit A: MSBR2_1768, MSBR2_2026, MSBR2_2400, MSBR2_2928; tetrahydromethanopterin S-methyltransferase subunit B: MSBR2_2025; tetrahydromethanopterin S-methyltransferase subunit C: MSBR2_2024; tetrahydromethanopterin S-methyltransferase subunit D: MSBR2_2023; tetrahydromethanopterin S-methyltransferase subunit E: MSBR2_2022; tetrahydromethanopterin S-methyltransferase subunit F: MSBR2_2027; tetrahydromethanopterin S-methyltransferase subunit G: MSBR2_2028; tetrahydromethanopterin S-methyltransferase subunit H: MSBR2_2029, MSBR2_2401.
7) 2-(Methylthio)ethanesulfonate + Coenzyme B <=> Methane + Coenzyme M 7-mercaptoheptanoylthreonine-phosphate heterodisulfide. Coenzyme B + 2-(Methylthio)ethanesulfonate <=> Coenzyme M 7-mercaptoheptanoylthreonine-phosphate heterodisulfide + Methane (R04541, EC 2.8.4.1). Catalysed by methyl-coenzyme M reductase alpha subunit: MSBR2_2279; methyl-coenzyme M reductase beta subunit: MSBR2_2283; methyl-coenzyme M reductase gamma subunit: MSBR2_2280.
8) Coenzyme M 7-mercaptoheptanoylthreonine-phosphate heterodisulfide <=> Coenzyme B + Coenzyme M. Coenzyme B + Coenzyme M + 2 Oxidized ferredoxin <=> Coenzyme M 7-mercaptoheptanoylthreonine-phosphate heterodisulfide + 2 Reduced ferredoxin + 2 H+ (R11931, EC 1.8.7.3). Catalysed by heterodisulfide reductase subunit A2: MSBR2_0910; heterodisulfide reductase subunit B2: MSBR2_3160; heterodisulfide reductase subunit C2: MSBR2_3161; heterodisulfide reductase subunit A1: MSBR2_1663; heterodisulfide reductase subunit B1: MSBR2_1665; heterodisulfide reductase subunit C1: MSBR2_1664. Alternatively: Coenzyme M 7-mercaptoheptanoylthreonine-phosphate heterodisulfide + Dihydromethanophenazine <=> Coenzyme B + Coenzyme M + Methanophenazine (R04540, EC 1.8.98.1). Catalysed by heterodisulfide reductase subunit D: MSBR2_2817; heterodisulfide reductase subunit E: MSBR2_2818. Alternatively: Coenzyme B + Coenzyme M + 2 Coenzyme F420 + 2 Reduced ferredoxin + 2 H+ <=> Coenzyme M 7-mercaptoheptanoylthreonine-phosphate heterodisulfide + 2 Reduced coenzyme F420 + 2 Oxidized ferredoxin (R11928, EC 1.8.98.4). Catalysed by heterodisulfide reductase subunit A2: MSBR2_0910; heterodisulfide reductase subunit B2: MSBR2_3160; heterodisulfide reductase subunit C2: MSBR2_3161. Alternatively: Coenzyme B + Coenzyme M + 2 Reduced ferredoxin + 2 H+ <=> Coenzyme M 7-mercaptoheptanoylthreonine-phosphate heterodisulfide + 2 Oxidized ferredoxin + 2 Hydrogen (R11943, EC 1.8.98.5). Catalysed by heterodisulfide reductase subunit A2: MSBR2_0910; heterodisulfide reductase subunit B2: MSBR2_3160; heterodisulfide reductase subunit C2: MSBR2_3161. Alternatively: Coenzyme B + Coenzyme M + 2 Reduced ferredoxin + 2 CO2 + 2 H+ <=> Coenzyme M 7-mercaptoheptanoylthreonine-phosphate heterodisulfide + 2 Oxidized ferredoxin + 2 Formate (R11944, EC 1.8.98.6). Catalysed by formate dehydrogenase (coenzyme F420) beta subunit: MSBR2_2854; heterodisulfide reductase subunit A2: MSBR2_0910; heterodisulfide reductase subunit B2: MSBR2_3160; heterodisulfide reductase subunit C2: MSBR2_3161; formate dehydrogenase (coenzyme F420) alpha subunit: MSBR2_2855.

Reaction sequence 3
1) Acetate <=> Acetyl phosphate. ATP + Acetate <=> ADP + Acetyl phosphate (R00315, EC 2.7.2.1). Catalysed by acetate kinase: MSBR2_2502.
2) Acetyl phosphate <=> Acetyl-CoA. Acetyl-CoA + Orthophosphate <=> CoA + Acetyl phosphate (R00230, EC 2.3.1.8). Catalysed by phosphate acetyltransferase: MSBR2_2503.
  Alternative to steps 1-2: Acetate <=> Acetyl-CoA. ATP + Acetate + CoA <=> AMP + Diphosphate + Acetyl-CoA (R00235, EC 6.2.1.1). Catalysed by acetyl-CoA synthetase: MSBR2_0146.
3) Acetyl-CoA <=> 5-Methyl-5,6,7,8-tetrahydromethanopterin. Acetyl-CoA + 5,6,7,8-Tetrahydromethanopterin <=> CoA + 5-Methyl-5,6,7,8-tetrahydromethanopterin + CO (R09096). Catalysed by acetyl-CoA decarbonylase/synthase, CODH/ACS complex subunit beta: MSBR2_1752, MSBR2_2715; acetyl-CoA decarbonylase/synthase, CODH/ACS complex subunit delta: MSBR2_1755, MSBR2_2717; acetyl-CoA decarbonylase/synthase, CODH/ACS complex subunit gamma: MSBR2_1756, MSBR2_2718.
4) 5-Methyl-5,6,7,8-tetrahydromethanopterin + Coenzyme M => 2-(Methylthio)ethanesulfonate. Reaction R04347 (MSBR2_1768, MSBR2_2026, MSBR2_2400, MSBR2_2928, MSBR2_2025, MSBR2_2024, MSBR2_2023, MSBR2_2022, MSBR2_2027, MSBR2_2028, MSBR2_2029, MSBR2_2401), as in step 6 of reaction sequence 2.
5) 2-(Methylthio)ethanesulfonate + Coenzyme B <=> Methane + Coenzyme M 7-mercaptoheptanoylthreonine-phosphate heterodisulfide. Reaction R04541 (MSBR2_2279, MSBR2_2283, MSBR2_2280), as in step 7 of reaction sequence 2.
6) Coenzyme M 7-mercaptoheptanoylthreonine-phosphate heterodisulfide <=> Coenzyme B + Coenzyme M. Reaction R11931 (MSBR2_0910, MSBR2_3160, MSBR2_3161, MSBR2_1663, MSBR2_1665, MSBR2_1664), as in step 8 of reaction sequence 2. Alternatively: Reaction R04540 (MSBR2_2817, MSBR2_2818), as in step 8 of reaction sequence 2. Alternatively: Reaction R11928 (MSBR2_0910, MSBR2_3160, MSBR2_3161), as in step 8 of reaction sequence 2. Alternatively: Reaction R11943 (MSBR2_0910, MSBR2_3160, MSBR2_3161), as in step 8 of reaction sequence 2. Alternatively: Reaction R11944 (MSBR2_2854, MSBR2_0910, MSBR2_3160, MSBR2_3161, MSBR2_2855), as in step 8 of reaction sequence 2.

Reaction sequence 4
1) Methylamine <=> 2-(Methylthio)ethanesulfonate. Methylamine + Coenzyme M <=> Ammonia + 2-(Methylthio)ethanesulfonate (R09998, EC 2.1.1.247, 2.1.1.248). Catalysed by [methyl-Co(III) methylamine-specific corrinoid protein]:coenzyme M methyltransferase: MSBR2_2229; methylamine---corrinoid protein Co-methyltransferase: MSBR2_0560, MSBR2_2231; monomethylamine corrinoid protein: MSBR2_0559, MSBR2_2230.
2) New starting compound: Dimethylamine <=> 2-(Methylthio)ethanesulfonate. Dimethylamine + Coenzyme M <=> 2-(Methylthio)ethanesulfonate + Methylamine (R09999, EC 2.1.1.247, 2.1.1.249). Catalysed by [methyl-Co(III) methylamine-specific corrinoid protein]:coenzyme M methyltransferase: MSBR2_2229; dimethylamine---corrinoid protein Co-methyltransferase: MSBR2_1469, MSBR2_1924; dimethylamine corrinoid protein: MSBR2_1468, MSBR2_1919.
3) New starting compound: Trimethylamine <=> 2-(Methylthio)ethanesulfonate. Trimethylamine + Coenzyme M <=> 2-(Methylthio)ethanesulfonate + Dimethylamine (R09124, EC 2.1.1.247, 2.1.1.250). Catalysed by [methyl-Co(III) methylamine-specific corrinoid protein]:coenzyme M methyltransferase: MSBR2_2229; trimethylamine---corrinoid protein Co-methyltransferase: MSBR2_1920; trimethylamine corrinoid protein: MSBR2_1340, MSBR2_1921.
4) 2-(Methylthio)ethanesulfonate + Coenzyme B <=> Methane + Coenzyme M 7-mercaptoheptanoylthreonine-phosphate heterodisulfide. Reaction R04541 (MSBR2_2279, MSBR2_2283, MSBR2_2280), as in step 7 of reaction sequence 2.
5) Coenzyme M 7-mercaptoheptanoylthreonine-phosphate heterodisulfide <=> Coenzyme B. Reaction R11931 (MSBR2_0910, MSBR2_3160, MSBR2_3161, MSBR2_1663, MSBR2_1665, MSBR2_1664), as in step 8 of reaction sequence 2. Alternatively: Reaction R04540 (MSBR2_2817, MSBR2_2818), as in step 8 of reaction sequence 2. Alternatively: Reaction R11928 (MSBR2_0910, MSBR2_3160, MSBR2_3161), as in step 8 of reaction sequence 2. Alternatively: Reaction R11943 (MSBR2_0910, MSBR2_3160, MSBR2_3161), as in step 8 of reaction sequence 2. Alternatively: Reaction R11944 (MSBR2_2854, MSBR2_0910, MSBR2_3160, MSBR2_3161, MSBR2_2855), as in step 8 of reaction sequence 2.

Reaction sequence 5
1) 5-Amino-6-(1-D-ribitylamino)uracil <=> 5-Amino-5-(4-hydroxybenzyl)-6-(D-ribitylimino)-5,6-dihydrouracil. 5-Amino-6-(1-D-ribitylamino)uracil + L-Tyrosine + S-Adenosyl-L-methionine <=> 5-Amino-5-(4-hydroxybenzyl)-6-(D-ribitylimino)-5,6-dihydrouracil + Iminoglycine + L-Methionine + 5'-Deoxyadenosine (R12161, EC 2.5.1.147). Catalysed by 5-amino-6-(D-ribitylamino)uracil---L-tyrosine 4-hydroxyphenyl transferase: MSBR2_0841, MSBR2_0842.
2) 5-Amino-5-(4-hydroxybenzyl)-6-(D-ribitylimino)-5,6-dihydrouracil <=> 7,8-Didemethyl-8-hydroxy-5-deazariboflavin. 5-Amino-5-(4-hydroxybenzyl)-6-(D-ribitylimino)-5,6-dihydrouracil + S-Adenosyl-L-methionine <=> 7,8-Didemethyl-8-hydroxy-5-deazariboflavin + Ammonia + L-Methionine + 5'-Deoxyadenosine (R12162, EC 4.3.1.32). Catalysed by 7,8-didemethyl-8-hydroxy-5-deazariboflavin synthase: MSBR2_0843.
3) New starting compound: (2S)-2-Phospholactate <=> (2S)-Lactyl-2-diphospho-5'-guanosine. (2S)-2-Phospholactate + GTP <=> (2S)-Lactyl-2-diphospho-5'-guanosine + Diphosphate (R09397, EC 2.7.7.68). Catalysed by 2-phospho-L-lactate/phosphoenolpyruvate guanylyltransferase: MSBR2_0840.
4) (2S)-Lactyl-2-diphospho-5'-guanosine + 7,8-Didemethyl-8-hydroxy-5-deazariboflavin <=> Coenzyme F420-0. 7,8-Didemethyl-8-hydroxy-5-deazariboflavin + (2S)-Lactyl-2-diphospho-5'-guanosine <=> Coenzyme F420-0 + GMP (R09398, EC 2.7.8.28). Catalysed by LPPG:FO 2-phospho-L-lactate transferase: MSBR2_1845.
5) Coenzyme F420-0 <=> Coenzyme F420-1. Coenzyme F420-0 + GTP + L-Glutamate <=> Coenzyme F420-1 + GDP + Orthophosphate (R09399, EC 6.3.2.31). Catalysed by coenzyme F420-0:L-glutamate ligase / coenzyme F420-1:gamma-L-glutamate ligase: MSBR2_2240.
6) Coenzyme F420-1 <=> Coenzyme F420. Coenzyme F420-1 + GTP + L-Glutamate <=> Coenzyme F420 + GDP + Orthophosphate (R09400, EC 6.3.2.34). Catalysed by coenzyme F420-0:L-glutamate ligase / coenzyme F420-1:gamma-L-glutamate ligase: MSBR2_2240.

Reaction sequence 6
1) Sirohydrochlorin <=> Nickel-sirohydrochlorin. Sirohydrochlorin + Nickel(2+) <=> Nickel-sirohydrochlorin + 2 H+ (R11626, EC 4.99.1.11). Catalysed by sirohydrochlorin cobalto/nickelchelatase: MSBR2_1804.
2) Nickel-sirohydrochlorin <=> Nickel-sirohydrochlorin a,c-diamide. Nickel-sirohydrochlorin + 2 ATP + 2 L-Glutamine + 2 H2O <=> Nickel-sirohydrochlorin a,c-diamide + 2 ADP + 2 L-Glutamate + 2 Orthophosphate (R11627, EC 6.3.5.12). Catalysed by Ni-sirohydrochlorin a,c-diamide synthase: MSBR2_1808.
3) Nickel-sirohydrochlorin a,c-diamide <=> 15,17(3)-Seco-F430-17(3)-acid. ATP + Nickel-sirohydrochlorin a,c-diamide + 3 Reduced acceptor + H2O <=> ADP + Orthophosphate + 15,17(3)-Seco-F430-17(3)-acid + 3 Acceptor (R11628, EC 6.3.3.7). Catalysed by Ni-sirohydrochlorin a,c-diamide reductive cyclase subunit CfbC: MSBR2_1807; Ni-sirohydrochlorin a,c-diamide reductive cyclase subunit CfbD: MSBR2_1806.
4) 15,17(3)-Seco-F430-17(3)-acid <=> Coenzyme F430. 15,17(3)-Seco-F430-17(3)-acid + ATP <=> Coenzyme F430 + ADP + Orthophosphate (R11629, EC 6.4.1.9). Catalysed by coenzyme F430 synthetase: MSBR2_1805.

Reaction sequence 7
1) CO2 <=> CO. CO + H2O + 2 Oxidized ferredoxin <=> CO2 + 2 Reduced ferredoxin + 2 H+ (R07157, EC 1.2.7.4). Catalysed by anaerobic carbon-monoxide dehydrogenase, CODH/ACS complex subunit alpha: MSBR2_1750, MSBR2_2713; anaerobic carbon-monoxide dehydrogenase, CODH/ACS complex subunit epsilon: MSBR2_1751, MSBR2_2714; anaerobic carbon-monoxide dehydrogenase iron sulfur subunit: MSBR2_0096; anaerobic carbon-monoxide dehydrogenase catalytic subunit: MSBR2_0095, MSBR2_1359.
2) CO <=> Acetyl-CoA. Reaction R09096 (MSBR2_1752, MSBR2_2715, MSBR2_1755, MSBR2_2717, MSBR2_1756, MSBR2_2718), as in step 3 of reaction sequence 3. Alternatively: Acetyl-CoA + Tetrahydrosarcinapterin <=> CoA + 5-Methyl-H4SPT + CO (R10219). Catalysed by acetyl-CoA decarbonylase/synthase, CODH/ACS complex subunit beta: MSBR2_1752, MSBR2_2715; acetyl-CoA decarbonylase/synthase, CODH/ACS complex subunit delta: MSBR2_1755, MSBR2_2717; acetyl-CoA decarbonylase/synthase, CODH/ACS complex subunit gamma: MSBR2_1756, MSBR2_2718.

Reaction sequence 8
1) D-Fructose 6-phosphate <=> D-arabino-Hex-3-ulose 6-phosphate. D-arabino-Hex-3-ulose 6-phosphate <=> D-Fructose 6-phosphate (R05339, EC 5.3.1.27). Catalysed by 6-phospho-3-hexuloisomerase: MSBR2_1304; 3-hexulose-6-phosphate synthase / 6-phospho-3-hexuloisomerase: MSBR2_3345.
2) D-arabino-Hex-3-ulose 6-phosphate <=> D-Ribulose 5-phosphate. D-Ribulose 5-phosphate + Formaldehyde <=> D-arabino-Hex-3-ulose 6-phosphate (R05338, EC 4.1.2.43). Catalysed by bifunctional enzyme Fae/Hps: MSBR2_2313; 3-hexulose-6-phosphate synthase / 6-phospho-3-hexuloisomerase: MSBR2_3345.
3) D-Ribulose 5-phosphate <=> D-Ribose 5-phosphate. D-Ribose 5-phosphate <=> D-Ribulose 5-phosphate (R01056, EC 5.3.1.6). Catalysed by ribose 5-phosphate isomerase A: MSBR2_0245.

Reaction sequence 9
1) Phosphoenolpyruvate + CO2 <=> Oxaloacetate. Orthophosphate + Oxaloacetate <=> H2O + Phosphoenolpyruvate + CO2 (R00345, EC 4.1.1.31). Catalysed by phosphoenolpyruvate carboxylase: MSBR2_1291.
2) Oxaloacetate <=> (S)-Malate. (S)-Malate + NAD+ <=> Oxaloacetate + NADH + H+ (R00342, EC 1.1.1.37). Catalysed by malate dehydrogenase: MSBR2_2906.

Reaction sequence 10 (genes listed for only part of it)
1) Acetyl-CoA <=> Pyruvate. 2 Reduced ferredoxin + Acetyl-CoA + CO2 + 2 H+ <=> 2 Oxidized ferredoxin + Pyruvate + CoA (R01196, EC 1.2.7.1, 1.2.7.11). Catalysed by pyruvate ferredoxin oxidoreductase alpha subunit: MSBR2_3446; pyruvate ferredoxin oxidoreductase beta subunit: MSBR2_0816, MSBR2_3447; pyruvate ferredoxin oxidoreductase delta subunit: MSBR2_3445; pyruvate ferredoxin oxidoreductase gamma subunit: MSBR2_3444; 2-oxoglutarate/2-oxoacid ferredoxin oxidoreductase subunit alpha: MSBR2_0193; 2-oxoglutarate/2-oxoacid ferredoxin oxidoreductase subunit beta: MSBR2_0194.
2) Pyruvate <=> Phosphoenolpyruvate. ATP + Pyruvate + H2O <=> AMP + Phosphoenolpyruvate + Orthophosphate (R00199, EC 2.7.9.2). Catalysed by pyruvate, water dikinase: MSBR2_0202, MSBR2_0661. Alternatively: ATP + Pyruvate + Orthophosphate <=> AMP + Phosphoenolpyruvate + Diphosphate (R00206, EC 2.7.9.1). Catalysed by pyruvate, orthophosphate dikinase: MSBR2_1892.
3) Phosphoenolpyruvate <=> Oxaloacetate. Reaction R00345 (MSBR2_1291), as in step 1 of reaction sequence 9.
  Alternative to steps 2-3: Pyruvate <=> Oxaloacetate. ATP + Pyruvate + HCO3- <=> ADP + Orthophosphate + Oxaloacetate (R00344, EC 6.4.1.1). Catalysed by pyruvate carboxylase subunit A: MSBR2_2829; pyruvate carboxylase subunit B: MSBR2_2830.
4) Oxaloacetate <=> (S)-Malate. Reaction R00342 (MSBR2_2906), as in step 2 of reaction sequence 9.
5) (S)-Malate <=> Fumarate. (S)-Malate <=> Fumarate + H2O (R01082, EC 4.2.1.2). Catalysed by fumarate hydratase subunit alpha: MSBR2_0826; fumarate hydratase subunit beta: MSBR2_0827.
6) Fumarate <=> Succinate. Reaction R02164 or R00402. No gene is listed for this step.
7) Succinate <=> Succinyl-CoA. Reaction R00405. No gene is listed for this step.
8) Succinyl-CoA <=> 2-Oxoglutarate. 2 Reduced ferredoxin + Succinyl-CoA + CO2 + 2 H+ <=> 2 Oxidized ferredoxin + 2-Oxoglutarate + CoA (R01197, EC 1.2.7.11, 1.2.7.3). Catalysed by 2-oxoglutarate/2-oxoacid ferredoxin oxidoreductase subunit alpha: MSBR2_0193; 2-oxoglutarate/2-oxoacid ferredoxin oxidoreductase subunit beta: MSBR2_0194.
9) 2-Oxoglutarate <=> Isocitrate. Reaction R00267. No gene is listed for this step.
10) Isocitrate <=> cis-Aconitate. Isocitrate <=> cis-Aconitate + H2O (R01900, EC 4.2.1.3). Catalysed by aconitate hydratase: MSBR2_2048.
11) cis-Aconitate <=> Citrate. Citrate <=> cis-Aconitate + H2O (R01325, EC 4.2.1.3). Catalysed by aconitate hydratase: MSBR2_2048.
12) Citrate <=> (3S)-Citryl-CoA. Reaction R01322. No gene is listed for this step.
13) (3S)-Citryl-CoA <=> Oxaloacetate + Acetyl-CoA. Reaction R00354. No gene is listed for this step.

Reaction sequence 11 (genes listed for only part of it)
1) CO2 + D-Ribulose 1,5-bisphosphate <=> 3-Phospho-D-glycerate. D-Ribulose 1,5-bisphosphate + CO2 + H2O <=> 2 3-Phospho-D-glycerate (R00024, EC 4.1.1.39). Catalysed by ribulose-bisphosphate carboxylase large chain: MSBR2_2288.
2) 3-Phospho-D-glycerate <=> 3-Phospho-D-glyceroyl phosphate. ATP + 3-Phospho-D-glycerate <=> ADP + 3-Phospho-D-glyceroyl phosphate (R01512, EC 2.7.2.3). Catalysed by phosphoglycerate kinase: MSBR2_0487, MSBR2_2490.
3) 3-Phospho-D-glyceroyl phosphate <=> D-Glyceraldehyde 3-phosphate. D-Glyceraldehyde 3-phosphate + Orthophosphate + NAD+ <=> 3-Phospho-D-glyceroyl phosphate + NADH + H+ (R01061, EC 1.2.1.59). Catalysed by glyceraldehyde-3-phosphate dehydrogenase (NAD(P)+) (phosphorylating): MSBR2_0167, MSBR2_0489. Alternatively: D-Glyceraldehyde 3-phosphate + Orthophosphate + NADP+ <=> 3-Phospho-D-glyceroyl phosphate + NADPH + H+ (R01063, EC 1.2.1.59). Catalysed by glyceraldehyde-3-phosphate dehydrogenase (NAD(P)+) (phosphorylating): MSBR2_0167, MSBR2_0489.
4) D-Glyceraldehyde 3-phosphate <=> Glycerone phosphate (R01015, EC 5.3.1.1). Catalysed by triosephosphate isomerase (TIM): MSBR2_2312.
5) D-Glyceraldehyde 3-phosphate + Glycerone phosphate <=> D-Fructose 1,6-bisphosphate. D-Fructose 1,6-bisphosphate <=> Glycerone phosphate + D-Glyceraldehyde 3-phosphate (R01068, EC 4.1.2.13). Catalysed by fructose-bisphosphate aldolase / 6-deoxy-5-ketofructose 1-phosphate synthase: MSBR2_2738; fructose-bisphosphate aldolase / 2-amino-3,7-dideoxy-D-threo-hept-6-ulosonate synthase: MSBR2_2087, MSBR2_2305.
6) D-Fructose 1,6-bisphosphate <=> D-Fructose 6-phosphate. D-Fructose 1,6-bisphosphate + H2O <=> D-Fructose 6-phosphate + Orthophosphate (R00762, EC 3.1.3.11). Catalysed by fructose-1,6-bisphosphatase II: MSBR2_2516.
7) D-Fructose 6-phosphate + D-Glyceraldehyde 3-phosphate <=> D-Erythrose 4-phosphate + D-Xylulose 5-phosphate. Reaction R01067. No gene is listed for this step.
8) D-Erythrose 4-phosphate + Glycerone phosphate <=> Sedoheptulose 1,7-bisphosphate. Reaction R01829. No gene is listed for this step.
9) From the product of step 7: D-Erythrose 4-phosphate + D-Fructose 6-phosphate <=> Sedoheptulose 7-phosphate + D-Glyceraldehyde 3-phosphate. Reaction R08575. No gene is listed for this step.
10) From the product of step 8: Sedoheptulose 1,7-bisphosphate <=> Sedoheptulose 7-phosphate. Reaction R01845. No gene is listed for this step.
11) Sedoheptulose 7-phosphate + D-Glyceraldehyde 3-phosphate <=> D-Ribose 5-phosphate + D-Xylulose 5-phosphate. Reaction R01641. No gene is listed for this step.
12) D-Ribose 5-phosphate <=> D-Ribulose 5-phosphate. Reaction R01056 (MSBR2_0245), as in step 3 of reaction sequence 8.

This pathway is Microbial metabolism in diverse environments - Methanosarcina barkeri 227.
KEGG pathway mbar01120
Class: Pathway map
